Ribosome biogenesis in eukaryotes - Buchnera aphidicola W106 (Myzus persicae)
KEGG pathway bapw03008
Organism: Buchnera aphidicola W106 (Myzus persicae) (Prokaryotes > Bacteria > Enterobacteria > Buchnera)
The steps and any description are KEGG's general ones. This genome's genes are matched to them by orthology.
Class: Genetic Information Processing > Translation

Ribosomes are the cellular factories responsible for making proteins. In eukaryotes, ribosome biogenesis involves the production and correct assembly of four rRNAs and about 80 ribosomal proteins. It requires hundreds of factors not present in the mature particle. In the absence of these proteins, ribosome biogenesis is stalled and cell growth is terminated even under optimal growth conditions. The primary pre-rRNA transcript is assembled into the 90S pre-ribosome, which contains both 40S and 60S assembly factors. Within this complex, the pre-rRNA is cleaved. pre-60S ribosomes are subjected to several sequential processing steps in the nucleoplasm involving numerous assembly intermediates before it is exported to the cytoplasm and matured into the 60S ribosomal subunit. The pre-40S ribosome is matured to the small ribosomal subunit in the cytoplasm by cleavage.

## Genes
rnc (BUMPW106_CDS00338): Rnc [K03685; EC 3.1.26.3]
orn (BUMPW106_CDS00031): Orn [K13288; EC 3.1.-.-]
